Lactobacillus_coryniformis_subsp_coryniformis_CECT_5711 (opencobra/cobratoolbox): Nucleotide salvage pathway
Organism: Loigolactobacillus coryniformis
4 reactions and 3 genes.

reaction | equation | compartment | EC | gene rule | PMID
ADPT: adenine phosphoribosyltransferase | Adenine + 5-Phospho-alpha-D-ribose 1-diphosphate -> AMP + Diphosphate | cytosol | 2.4.2.7, 2.4.2.8 | g.25201.CDS.2734 | -
GUAPRT: guanine phosphoribosyltransferase | 5-Phospho-alpha-D-ribose 1-diphosphate + Guanine -> Diphosphate + GMP | cytosol | 2.4.2.22, 2.4.2.7, 2.4.2.8 | g.25201.CDS.1939 | -
HXPRT: hypoxanthine phosphoribosyltransferase (Hypoxanthine) | Hypoxanthine + 5-Phospho-alpha-D-ribose 1-diphosphate -> Diphosphate + IMP | cytosol | 2.4.2.8 | g.25201.CDS.1939 | -
UPPRT: uracil phosphoribosyltransferase | 5-Phospho-alpha-D-ribose 1-diphosphate + uracil -> Diphosphate + UMP | cytosol | 2.4.2.9 | g.25201.CDS.1149 and g.25201.CDS.1149 | -

Genes: g.25201.CDS.2734, g.25201.CDS.1939, g.25201.CDS.1149